agita_genomic (mishakula-group/Dechloromonas_agitata_GSM): putrescine degradation V
Organism: an organism or community that the file does not name
3 reactions and 2 genes.

1. 3-aminopropanal:NAD+ oxidoreductase (ALDD22x), EC 1.2.1.5
   2 H+-c0 + NADH-c0 + beta-Alanine-c0 <=> H2O-c0 + NAD-c0 + 3-Aminopropanal-c0  (cytosol)
   Genes: NZ_KI912532_1_1338042_1336603 or NZ_KI912532_1_1972421_1970919

2. 4-aminobutanal:NAD+ 1-oxidoreductase (ABUTD), EC 1.2.1.3, 1.1.1.70
   H2O-c0 + NAD-c0 + 4-Aminobutanal-c0 => 2 H+-c0 + NADH-c0 + GABA-c0  (cytosol)
   Genes: NZ_KI912532_1_1338042_1336603 or NZ_KI912532_1_1972421_1970919

3. 1-pyrroline dehydrogenase (rxn13788_c0), EC 1.2.1.19, 1.5.1.35
   2 H2O-c0 + NAD-c0 + 1-Pyrroline-c0 => 2 H+-c0 + NADH-c0 + GABA-c0  (cytosol)
   Genes: NZ_KI912532_1_1338042_1336603 or NZ_KI912532_1_1972421_1970919